Pantothenate and CoA biosynthesis in Streptococcus pyogenes M1 GAS
Subsystem of Path2Models BMID000000140945, a genome-scale metabolic model of Streptococcus pyogenes M1 GAS. It holds 15 reactions and 18 genes.
The model assigns no subsystems; reactions are grouped by the KEGG pathway of their KEGG reaction, so a group may be only a fragment of its pathway. Arrows are two-way because the pipeline did not curate directions.

1. L-Valine:2-oxoglutarate aminotransferase (MNXR32586_i), EC 2.6.1.42, 2.6.1.6
   3-methyl-2-oxobutanoate + L-glutamate <-> L-valine zwitterion + 2-oxoglutarate  (intracellular)
   Genes: SPy_0911 or SPy_1779 or MetaCyc_GJ81_749_MONOMER

2. ATP:dephospho-CoA 3'-phosphotransferase (MNXR1772_i), EC 2.7.1.24
   H(+) + CoA + ADP <-> ATP + 3'-dephospho-CoA(2-)  (intracellular)
   Genes: SPy_0498 or MetaCyc_GJ81_413_MONOMER

3. ATP:pantetheine-4'-phosphate adenylyltransferase (MNXR4514_i), EC 2.7.7.3
   H(+) + ATP + D-pantetheine 4'-phosphate <-> diphosphate(3-) + 3'-dephospho-CoA(2-)  (intracellular)
   Genes: SPy_1537 or MetaCyc_GJ81_1268_MONOMER

4. Dephospho-CoA nucleotidohydrolase (MNXR1773_i), EC 3.6.1.9
   H2O + 3'-dephospho-CoA(2-) <-> 2 H(+) + AMP + D-pantetheine 4'-phosphate  (intracellular)
   Genes: SPy_1537

5. ATP:pantothenate 4'-phosphotransferase (MNXR5843_i), EC 2.7.1.33, 2.7.1.34
   H(+) + D-pantetheine 4'-phosphate + ADP <-> pantetheine + ATP  (intracellular)
   Genes: SPy_1233

6. N-[(R)-4'-Phosphopantothenoyl]-L-cysteine carboxy-lyase (MNXR4382_i), EC 4.1.1.36
   H(+) + N-[(R)-4-phosphonatopantothenoyl]-L-cysteinate <-> CO(2) + D-pantetheine 4'-phosphate  (intracellular)
   Genes: SPy_1222 or MetaCyc_GJ81_1013_MONOMER

7. [Acyl-carrier-protein] 4'-pantetheine-phosphohydrolase (MNXR35616_i), EC 3.1.4.14
   H2O + holo-[acyl-carrier protein] <-> apo-[acyl-carrier protein] + D-pantetheine 4'-phosphate  (intracellular)

8. CoA:apo-[acyl-carrier-protein] pantetheinephosphotransferase (MNXR35618_i), EC 2.7.8.-, 2.7.8.7
   CoA + apo-[acyl-carrier protein] <-> adenosine 3',5'-bisphosphate + holo-[acyl-carrier protein]  (intracellular)
   Genes: SPy_1804 or MetaCyc_GJ81_1486_MONOMER

9. (R)-4'-Phosphopantothenate:L-cysteine ligase (MNXR4401_i), EC 6.3.2.5
   H(+) + diphosphate(3-) + AMP + N-[(R)-4-phosphonatopantothenoyl]-L-cysteinate <-> ATP + (R)-4'-phosphopantothenate + L-cysteine zwitterion  (intracellular)
   Genes: SPy_1221

10. (R)-4'-Phosphopantothenate:L-cysteine ligase (MNXR4400_i), EC 6.3.2.5
   (R)-4'-phosphopantothenate + L-cysteine zwitterion + CTP(3-) <-> H(+) + diphosphate(3-) + CMP + N-[(R)-4-phosphonatopantothenoyl]-L-cysteinate  (intracellular)
   Genes: SPy_1221 or MetaCyc_GJ81_1012_MONOMER

11. ATP:pantothenate 4'-phosphotransferase (MNXR15661_i), EC 2.7.1.33
   H(+) + N-[(R)-4-phosphonatopantothenoyl]-L-cysteinate + ADP <-> ATP + N-[(R)-pantothenoyl]-L-cysteinate  (intracellular)
   Genes: SPy_1233

12. (R)-Pantoate:beta-alanine ligase (AMP-forming) (MNXR4088_i), EC 6.3.2.1
   H(+) + diphosphate(3-) + AMP + (R)-pantothenate <-> beta-alanine zwitterion + ATP + (R)-pantoate  (intracellular)
   Genes: MetaCyc_GJ81_660_MONOMER

13. (R)-Pantoate:NADP+ 2-oxidoreductase (MNXR1788_i), EC 1.1.1.169
   H(+) + NADPH + 2-dehydropantoate <-> NADP(+) + (R)-pantoate  (intracellular)
   Genes: SPy_0852 or MetaCyc_GJ81_700_MONOMER

14. ATP:pantothenate 4'-phosphotransferase (MNXR4362_i), EC 2.7.1.33
   H(+) + (R)-4'-phosphopantothenate + ADP <-> ATP + (R)-pantothenate  (intracellular)
   Genes: SPy_1233 or MetaCyc_GJ81_1022_MONOMER

15. 5,10-Methylenetetrahydrofolate:3-methyl-2-oxobutanoate hydroxymethyltransferase (MNXR3626_i), EC 2.1.2.11
   (6R)-5,10-methylenetetrahydrofolate + H2O + 3-methyl-2-oxobutanoate <-> (6S)-5,6,7,8-tetrahydrofolate + 2-dehydropantoate  (intracellular)